Cardiolipin Biosynthesis CL(16:0/i-20:0/i-21:0/i-22:0) (SMP0640039)

Organism: Rattus norvegicus
Category: Metabolite Pathway / Metabolic
Propagated by homology from SMP0209192

Description
Cardiolipin (CL) is an important component of the inner mitochondrial membrane where it constitutes about 20% of the total lipid composition. It is essential for the optimal function of numerous enzymes that are involved in mitochondrial energy metabolism (Wikipedia). Cardiolipin biosynthesis occurs mainly in the mitochondria, but there also exists an alternative synthesis route for CDP-diacylglycerol that takes place in the endoplasmic reticulum. This second route may supplement this pathway. All membrane-localized enzymes are coloured dark green in the image. First, dihydroxyacetone phosphate (or glycerone phosphate) from glycolysis is used by the cytosolic enzyme glycerol-3-phosphate dehydrogenase [NAD(+)] to synthesize sn-glycerol 3-phosphate. Second, the mitochondrial outer membrane enzyme glycerol-3-phosphate acyltransferase esterifies an acyl-group to the sn-1 position of sn-glycerol 3-phosphate to form 1-acyl-sn-glycerol 3-phosphate (lysophosphatidic acid or LPA). Third, the enzyme 1-acyl-sn-glycerol-3-phosphate acyltransferase converts LPA into phosphatidic acid (PA or 1,2-diacyl-sn-glycerol 3-phosphate) by esterifying an acyl-group to the sn-2 position of the glycerol backbone. PA is then transferred to the inner mitochondrial membrane to continue cardiolipin synthesis. Fourth, magnesium-dependent phosphatidate cytidylyltransferase catalyzes the conversion of PA into CDP-diacylglycerol. Fifth, CDP-diacylglycerol--glycerol-3-phosphate 3-phosphatidyltransferase synthesizes phosphatidylglycerophosphate (PGP). Sixth, phosphatidylglycerophosphatase and protein-tyrosine phosphatase dephosphorylates PGP to form phosphatidylglycerol (PG). Last, cardiolipin synthase catalyzes the synthesis of cardiolipin by transferring a phosphatidyl group from a second CDP-diacylglycerol to PG. It requires a divalent metal cation cofactor.

References
PMID 15057822, PMID 22673903, PMID 15489334, PMID 15632090